One subsystem of Gut microbiome atlas model msp_0161, a genome-scale metabolic model of [Eubacterium] sp. CAG:248 (metagenomic species pangenome msp_0161): 15 reactions.
The model file names no subsystems; reactions are grouped by the subsystem or pathway that their identifiers have in BiGG, VMH, KEGG or MetaCyc, so a group may be only a fragment of its pathway.

1. L-Tyrosine:2-oxoglutarate aminotransferase, EC 2.6.1.1, 2.6.1.1, 2.6.1.9, 2.6.1.5, 2.6.1.57, 2.6.1.9
   2-Oxoglutarate + L-Tyrosine <-> L-Glutamate + p-hydroxyphenylpyruvate  (cytosol)

2. Chorismate hydroxymutase, EC 5.4.4.2, 5.4.99.6
   Chorismate <-> Isochorismate  (cytosol)

3. 2-succinyl-5-enolpyruvyl-6-hydroxy-3-cyclohexene-1-carboxylate, EC 2.2.1.9
   2-Oxoglutarate + H+ + Isochorismate -> CO2 + 2-Succinyl-5-enolpyruvyl-6-hydroxy-3-cyclohexene-1-carboxylate  (cytosol)

4. O-Succinylbenzoate:CoA ligase (AMP-forming), EC 6.2.1.26
   ATP + CoA + H+ + Succinylbenzoate -> PPi + AMP + Succinylbenzoyl-CoA  (cytosol)

5. rxn05024, EC 4.1.3.36
   H+ + Succinylbenzoyl-CoA -> H2O + 1,4-Dihydroxy-2-naphthoyl-CoA  (cytosol)

6. 2-octaprenyl-6-hydroxyphenol methylase, EC 2.1.1.64
   S-Adenosyl-L-methionine + 2-Octaprenyl-6-hydroxyphenol -> S-Adenosyl-homocysteine + H+ + 2-Octaprenyl-6-methoxyphenol  (cytosol)

7. 3-demethylubiquinone-9 3-o-methyltransferase, EC 2.1.1.64
   S-Adenosyl-L-methionine + 2-Octaprenyl-3-methyl-5-hydroxy-6-methoxy-1,4-benzoquinone <-> S-Adenosyl-homocysteine + Ubiquinone-8  (cytosol)

8. S-adenosyl-L-methionine:3-polyprenylcatechol 1-O-methyltransferase, EC 2.1.1.-
   S-Adenosyl-L-methionine + 3-Polyprenylcatechol <-> S-Adenosyl-homocysteine + 2-Polyprenyl-6-methoxyphenol  (cytosol)

9. rxn03397, EC 2.1.1.-
   S-Adenosyl-L-methionine + 2-Octaprenyl-6-methoxy-1,4-benzoquinone -> S-Adenosyl-homocysteine + H+ + 2-Octaprenyl-3-methyl-6-methoxy-1,4-benzoquinone  (cytosol)

10. rxn04673, EC 2.5.1.-
   1-4-Dihydroxy-2-naphthoate + Phytyl diphosphate -> CO2 + PPi + H+ + Demethylphylloquinone  (cytosol)

11. rxn04674, EC 2.1.1.-
   S-Adenosyl-L-methionine + Demethylphylloquinone -> S-Adenosyl-homocysteine + H+ + Vitamin K1  (cytosol)

12. S-adenosyl-L-methionine:gamma-tocopherol 5-O-methyltransferase, EC 2.1.1.95
   S-Adenosyl-L-methionine + gamma-Tocopherol -> S-Adenosyl-homocysteine + H+ + Vitamin E  (cytosol)

13. s-adenosylmethione:2-demethylmenaquinol methyltransferase, EC 2.1.1.-
   S-Adenosyl-L-methionine + H+ + 2dmmq7 -> S-Adenosyl-homocysteine + mql7  (cytosol)

14. rxn07332, EC 2.1.1.-, 2.1.1.295
   S-Adenosyl-L-methionine + 2-Methyl-6-phytylquinol -> S-Adenosyl-homocysteine + H+ + 2,3-Dimethyl-5-phytylquinol  (cytosol)

15. rxn07335, EC 2.1.1.95
   S-Adenosyl-L-methionine + delta-Tocopherol -> S-Adenosyl-homocysteine + H+ + beta-Tocopherol  (cytosol)

Subsystem: Ubiquinone and other terpenoid-quinone biosynthesis